Riboflavin metabolism - Bacillus velezensis FZB42
KEGG pathway bay00740
Organism: Bacillus velezensis FZB42 (Prokaryotes > Bacteria > Bacilli > Bacillus)
Genes are placed on KEGG's reference pathway by orthology. The organism may not use every step.
Class: Metabolism > Metabolism of cofactors and vitamins

Riboflavin biosynthesis, plants and bacteria, GTP => riboflavin/FMN/FAD (module M00125, complete in this genome)
1. GTP => 2,5-Diamino-6-(5-phospho-D-ribosylamino)pyrimidin-4(3H)-one. GTP + 4 H2O <=> Formate + 2,5-Diamino-6-(5-phospho-D-ribosylamino)pyrimidin-4(3H)-one + 2 Orthophosphate (R00425, EC 3.5.4.25). Catalysed by 3,4-dihydroxy 2-butanone 4-phosphate synthase / GTP cyclohydrolase II: RBAM_021400.
2. 2,5-Diamino-6-(5-phospho-D-ribosylamino)pyrimidin-4(3H)-one => 5-Amino-6-(5'-phosphoribosylamino)uracil. 2,5-Diamino-6-(5-phospho-D-ribosylamino)pyrimidin-4(3H)-one + H2O <=> 5-Amino-6-(5'-phosphoribosylamino)uracil + Ammonia (R03459, EC 3.5.4.26). Catalysed by diaminohydroxyphosphoribosylaminopyrimidine deaminase / 5-amino-6-(5-phosphoribosylamino)uracil reductase: ribD (RBAM_021420).
3. 5-Amino-6-(5'-phosphoribosylamino)uracil => 5-Amino-6-(5'-phospho-D-ribitylamino)uracil. 5-Amino-6-(5'-phospho-D-ribitylamino)uracil + NADP+ <=> 5-Amino-6-(5'-phosphoribosylamino)uracil + NADPH + H+ (R03458, EC 1.1.1.193). Catalysed by diaminohydroxyphosphoribosylaminopyrimidine deaminase / 5-amino-6-(5-phosphoribosylamino)uracil reductase: ribD.
4. 5-Amino-6-(5'-phospho-D-ribitylamino)uracil => 5-Amino-6-(1-D-ribitylamino)uracil. 5-Amino-6-(5'-phospho-D-ribitylamino)uracil + H2O <=> 5-Amino-6-(1-D-ribitylamino)uracil + Orthophosphate (R07280, EC 3.1.3.104). Catalysed by 5-amino-6-(5-phospho-D-ribitylamino)uracil phosphatase: RBAM_004270, RBAM_011130, RBAM_032980.
5. New starting compound: D-Ribulose 5-phosphate => L-3,4-Dihydroxybutan-2-one 4-phosphate. D-Ribulose 5-phosphate <=> L-3,4-Dihydroxybutan-2-one 4-phosphate + Formate (R07281, EC 4.1.99.12). Catalysed by 3,4-dihydroxy 2-butanone 4-phosphate synthase / GTP cyclohydrolase II: RBAM_021400.
6. 5-Amino-6-(1-D-ribitylamino)uracil + L-3,4-Dihydroxybutan-2-one 4-phosphate => 6,7-Dimethyl-8-(D-ribityl)lumazine. 5-Amino-6-(1-D-ribitylamino)uracil + L-3,4-Dihydroxybutan-2-one 4-phosphate <=> 6,7-Dimethyl-8-(D-ribityl)lumazine + 2 H2O + Orthophosphate (R04457, EC 2.5.1.78). Catalysed by 6,7-dimethyl-8-ribityllumazine synthase: RBAM_021390.
7. 6,7-Dimethyl-8-(D-ribityl)lumazine => Riboflavin. 2 6,7-Dimethyl-8-(D-ribityl)lumazine <=> Riboflavin + 5-Amino-6-(1-D-ribitylamino)uracil (R00066, EC 2.5.1.9). Catalysed by riboflavin synthase: ribE (RBAM_021410).
8. Riboflavin => FMN. ATP + Riboflavin <=> ADP + FMN (R00549, EC 2.7.1.26). Catalysed by riboflavin kinase / FMN adenylyltransferase: ribF (RBAM_016510).
9. FMN => FAD. ATP + FMN <=> Diphosphate + FAD (R00161, EC 2.7.7.2). Catalysed by riboflavin kinase / FMN adenylyltransferase: ribF.

Further reactions
- FMN => Reduced FMN. Reduced FMN + NAD+ <=> FMN + NADH + H+ (R05705, EC 1.5.1.39). Catalysed by FMN reductase [NAD(P)H]: nfsA (RBAM_004110).
- Dimethylallyl phosphate + Reduced FMN => Prenylated FMNH2. Dimethylallyl phosphate + Reduced FMN <=> Prenylated FMNH2 + Orthophosphate (R11225, EC 2.5.1.129). Catalysed by flavin prenyltransferase: RBAM_003800.
- FMN => Reduced FMN. Reduced FMN + NADP+ <=> FMN + NADPH + H+ (R05706, EC 1.5.1.38, 1.5.1.39). Catalysed by FMN reductase (NADPH): nfsA (RBAM_035360); FMN reductase [NAD(P)H]: nfsA.
- Dimethylallyl diphosphate => Dimethylallyl phosphate. Dimethylallyl diphosphate + H2O <=> Dimethylallyl phosphate + Orthophosphate (R12896, EC 3.6.1.-). Catalysed by ADP-ribose diphosphatase: RBAM_021740.
- Prenol => Dimethylallyl phosphate. Prenol + ATP <=> Dimethylallyl phosphate + ADP (R12897, EC 2.7.1.-). Catalysed by hydroxyethylthiazole kinase: thiM (RBAM_035560).

Modules complete in this genome
- Riboflavin biosynthesis, plants and bacteria, GTP => riboflavin/FMN/FAD (M00125)
